A KEGG organism pathway
Organism: Bacteroides zhangwenhongii (Prokaryotes > Bacteria > Bacteroidota > Bacteroides)
Derived from the reference map by orthology, which does not show that the pathway is active here.
Only part of this genome's gene assignments is listed here.

## Reaction sequence 1 (genes listed for only part of it)
1) IMP => N6-(1,2-Dicarboxyethyl)-AMP. Reaction R01135.
2) N6-(1,2-Dicarboxyethyl)-AMP => AMP. N6-(1,2-Dicarboxyethyl)-AMP <=> Fumarate + AMP (R01083, EC 4.3.2.2). Catalysed by adenylosuccinate lyase: purB (ACNOHN_08040).
3) AMP <=> ADP. Reaction R00127 or R00333.
4) ADP <=> ATP. ATP + NDP <=> ADP + Nucleoside triphosphate (R00331, EC 2.7.4.6). Catalysed by nucleoside-diphosphate kinase: ndk (ACNOHN_08330).

## Reaction sequence 2 (genes listed for only part of it)
1) ADP => dADP. Reaction R02017.
2) dADP <=> dATP. ATP + dADP <=> ADP + dATP (R01137, EC 2.7.4.6). Catalysed by nucleoside-diphosphate kinase: ndk.
3) New starting compound: GDP => dGDP. Reaction R02019.
4) dGDP <=> dGTP. ATP + dGDP <=> ADP + dGTP (R01857, EC 2.7.4.6). Catalysed by nucleoside-diphosphate kinase: ndk.
5) New starting compound: CDP => dCDP. Reaction R02024.
6) dCDP <=> dCTP. ATP + dCDP <=> ADP + dCTP (R02326, EC 2.7.4.6). Catalysed by nucleoside-diphosphate kinase: ndk.
7) New starting compound: UDP <=> dUDP. Reaction R02018.
8) dUDP <=> dUTP. ATP + dUDP <=> ADP + dUTP (R02331, EC 2.7.4.6). Catalysed by nucleoside-diphosphate kinase: ndk.

## Reaction sequence 3 (genes listed for only part of it)
1) IMP => Xanthosine 5'-phosphate. Reaction R01130.
2) Xanthosine 5'-phosphate => GMP. ATP + Xanthosine 5'-phosphate + Ammonia <=> AMP + Diphosphate + GMP (R01230, EC 6.3.5.2). Catalysed by GMP synthase (glutamine-hydrolysing): guaA (ACNOHN_01465), guaA (ACNOHN_09805). Alternatively: ATP + Xanthosine 5'-phosphate + L-Glutamine + H2O <=> AMP + Diphosphate + GMP + L-Glutamate (R01231, EC 6.3.5.2). Catalysed by GMP synthase (glutamine-hydrolysing): guaA.
3) GMP <=> GDP. Reaction R00332.
4) GDP <=> GTP. ATP + GDP <=> ADP + GTP (R00330, EC 2.7.4.6). Catalysed by nucleoside-diphosphate kinase: ndk.

## Reaction sequence 4 (genes listed for only part of it)
1) UMP <=> UDP. ATP + UMP <=> ADP + UDP (R00158, EC 2.7.4.22). Catalysed by uridylate kinase: pyrH (ACNOHN_00290).
2) UDP <=> UTP. ATP + UDP <=> ADP + UTP (R00156, EC 2.7.4.6). Catalysed by nucleoside-diphosphate kinase: ndk.
3) UTP => CTP. Reaction R00571 or R00573.
4) CTP <=> CDP. ATP + CDP <=> ADP + CTP (R00570, EC 2.7.4.6). Catalysed by nucleoside-diphosphate kinase: ndk.

## Further reactions
* dUTP => dUMP. dUTP + H2O <=> dUMP + Diphosphate (R02100, EC 3.6.1.23). Catalysed by dUTP diphosphatase: dut (ACNOHN_02975).
* dTDP <=> dTTP. ATP + dTDP <=> ADP + dTTP (R02093, EC 2.7.4.6). Catalysed by nucleoside-diphosphate kinase: ndk.
* IMP => Inosine. IMP + H2O <=> Inosine + Orthophosphate (R01126, EC 3.1.3.5). Catalysed by 5'/3'-nucleotidase: surE (ACNOHN_08890).
* AMP => Adenosine. AMP + H2O <=> Adenosine + Orthophosphate (R00183, EC 3.1.3.5). Catalysed by 5'/3'-nucleotidase: surE.
* GMP => Guanosine. GMP + H2O <=> Guanosine + Orthophosphate (R01227, EC 3.1.3.5). Catalysed by 5'/3'-nucleotidase: surE.
* Adenine <=> AMP. AMP + Diphosphate <=> Adenine + 5-Phospho-alpha-D-ribose 1-diphosphate (R00190, EC 2.4.2.7). Catalysed by adenine phosphoribosyltransferase: ACNOHN_04060.
* Hypoxanthine => IMP. IMP + Diphosphate <=> Hypoxanthine + 5-Phospho-alpha-D-ribose 1-diphosphate (R01132, EC 2.4.2.8). Catalysed by hypoxanthine phosphoribosyltransferase: hpt (ACNOHN_10410).
* dGMP => Deoxyguanosine. dGMP + H2O <=> Deoxyguanosine + Orthophosphate (R01968, EC 3.1.3.5). Catalysed by 5'/3'-nucleotidase: surE.
* Guanine => GMP. GMP + Diphosphate <=> Guanine + 5-Phospho-alpha-D-ribose 1-diphosphate (R01229, EC 2.4.2.22, 2.4.2.8). Catalysed by hypoxanthine phosphoribosyltransferase: hpt; xanthine phosphoribosyltransferase: xpt (ACNOHN_19380).
* Uracil => UMP. UMP + Diphosphate <=> Uracil + 5-Phospho-alpha-D-ribose 1-diphosphate (R00966, EC 2.4.2.9). Catalysed by uracil phosphoribosyltransferase: upp (ACNOHN_06900).
* UMP => Uridine. UMP + H2O <=> Uridine + Orthophosphate (R00963, EC 3.1.3.5). Catalysed by 5'/3'-nucleotidase: surE.
* CMP => Cytidine. CMP + H2O <=> Cytidine + Orthophosphate (R00511, EC 3.1.3.5). Catalysed by 5'/3'-nucleotidase: surE.
* CMP <=> CDP. ATP + CMP <=> ADP + CDP (R00512, EC 2.7.4.25). Catalysed by CMP/dCMP kinase: cmk (ACNOHN_23740).
* dUMP => Deoxyuridine. dUMP + H2O <=> Deoxyuridine + Orthophosphate (R02102, EC 3.1.3.5). Catalysed by 5'/3'-nucleotidase: surE.
* dCMP => Deoxycytidine. dCMP + H2O <=> Deoxycytidine + Orthophosphate (R01664, EC 3.1.3.5). Catalysed by 5'/3'-nucleotidase: surE.
* dCMP <=> dCDP. ATP + dCMP <=> ADP + dCDP (R01665, EC 2.7.4.25). Catalysed by CMP/dCMP kinase: cmk.
* dTMP => Thymidine. dTMP + H2O <=> Thymidine + Orthophosphate (R01569, EC 3.1.3.5). Catalysed by 5'/3'-nucleotidase: surE.
* Xanthine => Xanthosine 5'-phosphate. Xanthosine 5'-phosphate + Diphosphate <=> Xanthine + 5-Phospho-alpha-D-ribose 1-diphosphate (R02142, EC 2.4.2.22, 2.4.2.8). Catalysed by hypoxanthine phosphoribosyltransferase: hpt; xanthine phosphoribosyltransferase: xpt.
* Xanthosine 5'-phosphate => Xanthosine. Xanthosine 5'-phosphate + H2O <=> Xanthosine + Orthophosphate (R02719, EC 3.1.3.5). Catalysed by 5'/3'-nucleotidase: surE.
* dIDP <=> dITP. ATP + dIDP <=> ADP + dITP (R03530, EC 2.7.4.6). Catalysed by nucleoside-diphosphate kinase: ndk.
* 2'-Deoxyinosine 5'-phosphate => Deoxyinosine. 2'-Deoxyinosine 5'-phosphate + H2O <=> Deoxyinosine + Orthophosphate (R12958, EC 3.1.3.5). Catalysed by 5'/3'-nucleotidase: surE.
* IDP <=> ITP. ATP + IDP <=> ADP + ITP (R00722, EC 2.7.4.6). Catalysed by nucleoside-diphosphate kinase: ndk.
* dAMP => Deoxyadenosine. dAMP + H2O <=> Deoxyadenosine + Orthophosphate (R02088, EC 3.1.3.5). Catalysed by 5'/3'-nucleotidase: surE.

The pathway described above: Nucleotide metabolism - Bacteroides zhangwenhongii
KEGG pathway bza01232
Class: Pathway map

## Modules complete in this genome
* Adenine ribonucleotide biosynthesis, IMP => ADP,ATP (M00049)
